1953131.0 (lanl/friendlyNets): Streptomycin biosynthesis
Organism: Armatimonadetes bacterium UBA1398
6 reactions and 7 genes.
The model file names no subsystems; reactions are grouped by the subsystem or pathway that their identifiers have in BiGG, VMH, KEGG or MetaCyc, so a group may be only a fragment of its pathway.

- L-Inositol + NAD <-> 2-Inosose + NADH + H+ in the cytosol. myo-Inositol:NAD+ 2-oxidoreductase (EC 1.1.1.18), encoded by MCX8052890.1 or MCX8052862.1 or MCX8053394.1 or MCX8053908.1.
- ATP + D-Glucose -> D-glucose-6-phosphate + ADP + H+ in the cytosol. ATP:D-glucose 6-phosphotransferase (EC 2.7.1.1, 2.7.1.2), encoded by MCX8053025.1.
- dTDP-rhamnose + NADP <-> dTDP-4-oxo-L-rhamnose + NADPH + H+ in the cytosol. dTDP-6-deoxy-L-mannose:NADP+ 4-oxidoreductase (EC 1.1.1.133), encoded by MCX8053040.1 or MCX8053071.1.
- Glucose-1-phosphate + TTP -> PPi + dTDPglucose in the cytosol. dTTP:alpha-D-glucose-1-phosphate thymidylyltransferase (EC 2.7.7.24), no gene assigned.
- dTDPglucose -> H2O + dTDP-4-oxo-6-deoxy-D-glucose in the cytosol. dTDPglucose 4,6-hydro-lyase (EC 4.2.1.46), no gene assigned.
- dTDP-4-oxo-6-deoxy-D-glucose -> dTDP-4-oxo-L-rhamnose in the cytosol. dTDP-4-dehydro-6-deoxy-D-glucose 3,5-epimerase (EC 5.1.3.13), no gene assigned.

Genes: MCX8052890.1, MCX8052862.1, MCX8053394.1, MCX8053908.1, MCX8053025.1, MCX8053040.1, MCX8053071.1